Path2Models BMID000000141878: Steroid degradation
Organism: Vibrio cholerae serotype O1 (strain ATCC 39541 / Ogawa 395 / O395)
7 reactions and 1 gene.
The model assigns no subsystems; reactions are grouped by the KEGG pathway of their KEGG reaction, so a group may be only a fragment of its pathway. Arrows are two-way because the pipeline did not curate directions.

1. 3,4-Dihydroxy-9,10-secoandrosta-1,3,5(10)-triene-9,17-dione:oxygen 4,5-oxidoreductase (decyclizing) (MNXR56775_i), EC 1.13.11.25
   H(+) + 3-Hydroxy-5,9,17-trioxo-4,5:9,10-disecoandrosta-1(10),2-dien-4-oate <-> 3,4-dihydroxy-9,10-secoandrosta-1,3,5(10)-triene-9,17-dione + dioxygen  (intracellular)

2. 3-hydroxy-9,10-secoandrosta-1,3,5(10)-triene-9,17-dione,FMNH2:oxygen oxidoreductase (MNXR61233_i), EC 1.14.14.12
   H(+) + H2O + 3,4-dihydroxy-9,10-secoandrosta-1,3,5(10)-triene-9,17-dione + flavin mononucleotide <-> FMNH2 + dioxygen + 3-hydroxy-9,10-secoandrosta-1,3,5(10)-triene-9,17-dione  (intracellular)

3. R09885 (MNXR19078_i)
   3-hydroxy-9,10-secoandrosta-1,3,5(10)-triene-9,17-dione <-> 9alpha-hydroxyandrosta-1,4-diene-3,17-dione  (intracellular)

4. androsta-1,4-diene-3,17-dione,NADH:oxygen oxidoreductase (9alpha-hydroxylating) (MNXR19062_i), EC 1.14.13.142
   H2O + 9alpha-hydroxyandrosta-1,4-diene-3,17-dione + NAD(+) <-> H(+) + NADH(2-) + androsta-1,4-diene-3,17-dione + dioxygen  (intracellular)
   Genes: MetaCyc_GI4W_3180_MONOMER

5. androstenedione:acceptor Delta1-oxidoreductase (MNXR58216_i), EC 1.3.99.4
   androstenedione + an oxidized electron acceptor <-> AH2 + androsta-1,4-diene-3,17-dione  (intracellular)

6. cholest-4-en-3-one,NADH:oxygen oxidoreductase (26-hydroxylating) (MNXR19061_i), EC 1.14.13.141
   H2O + 3-oxocholest-4-en-26-ol + NAD(+) <-> H(+) + NADH(2-) + dioxygen + cholest-4-en-3-one  (intracellular)

7. 4,5:9,10-diseco-3-hydroxy-5,9,17-trioxoandrosta-1(10),2-diene-4-oate hydrolase ( (2Z,4Z)-2-hydroxyhexa-2,4-dienoate-forming) (MNXR61251_i), EC 3.7.1.17
   H2O + 3-Hydroxy-5,9,17-trioxo-4,5:9,10-disecoandrosta-1(10),2-dien-4-oate <-> H(+) + 2-Hydroxy-cis-hex-2,4-dienoate + 9,17-dioxo-1,2,3,4,10,19-hexanorandrostan-5-oate  (intracellular)